Pathway: Valine, leucine and isoleucine biosynthesis - Fusobacterium vincentii 3_1_27
KEGG pathway fnt00290
Organism: Fusobacterium vincentii 3_1_27 (Prokaryotes > Bacteria > Fusobacteriota > Fusobacterium)
Derived from the reference map by orthology, which does not show that the pathway is active here.
Only part of this genome's gene assignments is listed here.
Class: Metabolism > Amino acid metabolism

Reactions:
* L-Threonine => 2-Oxobutanoate. L-Threonine <=> 2-Oxobutanoate + Ammonia (R00996, EC 4.3.1.19). Catalysed by threonine dehydratase: HMPREF0405_01941.
